# Biosynthesis of nucleotide sugars - Bdellovibrio reynosensis
KEGG pathway brey01250
Organism: Bdellovibrio reynosensis (Prokaryotes > Bacteria > Bdellovibrionota > Bdellovibrio)
Projected from a reference pathway through KEGG orthologs, so not all of it need apply to this organism.
Only part of this genome's gene assignments is listed here.
Class: Pathway map

UDP-MurNAc biosynthesis, Fru-6P => UDP-MurNAc (module M00995, complete in this genome):
1) D-Fructose 6-phosphate => D-Glucosamine 6-phosphate. L-Glutamine + D-Fructose 6-phosphate <=> L-Glutamate + D-Glucosamine 6-phosphate (R00768, EC 2.6.1.16). Catalysed by glutamine---fructose-6-phosphate transaminase (isomerizing): glmS (MNR06_14170).
2) D-Glucosamine 6-phosphate => alpha-D-Glucosamine 1-phosphate. alpha-D-Glucosamine 1-phosphate <=> D-Glucosamine 6-phosphate (R02060, EC 5.4.2.10). Catalysed by phosphoglucosamine mutase: glmM (MNR06_03815).
3) alpha-D-Glucosamine 1-phosphate => N-Acetyl-alpha-D-glucosamine 1-phosphate. Acetyl-CoA + alpha-D-Glucosamine 1-phosphate <=> CoA + N-Acetyl-alpha-D-glucosamine 1-phosphate (R05332, EC 2.3.1.157). Catalysed by bifunctional UDP-N-acetylglucosamine pyrophosphorylase / glucosamine-1-phosphate N-acetyltransferase: glmU (MNR06_14165).
4) N-Acetyl-alpha-D-glucosamine 1-phosphate => UDP-N-acetyl-alpha-D-glucosamine. UTP + N-Acetyl-alpha-D-glucosamine 1-phosphate <=> Diphosphate + UDP-N-acetyl-alpha-D-glucosamine (R00416, EC 2.7.7.23). Catalysed by bifunctional UDP-N-acetylglucosamine pyrophosphorylase / glucosamine-1-phosphate N-acetyltransferase: glmU.
5) UDP-N-acetyl-alpha-D-glucosamine => UDP-N-acetyl-3-(1-carboxyvinyl)-D-glucosamine. Phosphoenolpyruvate + UDP-N-acetyl-alpha-D-glucosamine <=> UDP-N-acetyl-3-(1-carboxyvinyl)-D-glucosamine + Orthophosphate (R00660, EC 2.5.1.7). Catalysed by UDP-N-acetylglucosamine 1-carboxyvinyltransferase: murA (MNR06_11555).
6) UDP-N-acetyl-3-(1-carboxyvinyl)-D-glucosamine => UDP-N-acetylmuramate. UDP-N-acetylmuramate + NAD+ <=> UDP-N-acetyl-3-(1-carboxyvinyl)-D-glucosamine + NADH + H+ (R03191, EC 1.3.1.98). Catalysed by UDP-N-acetylmuramate dehydrogenase: murB (MNR06_15050). Alternatively: UDP-N-acetylmuramate + NADP+ <=> UDP-N-acetyl-3-(1-carboxyvinyl)-D-glucosamine + NADPH + H+ (R03192, EC 1.3.1.98). Catalysed by UDP-N-acetylmuramate dehydrogenase: murB.

UDP-ManNAc3NAcA biosynthesis, UDP-GlcNAc => UDP-ManNAc3NAcA (module M01035, complete in this genome):
1) UDP-N-acetyl-alpha-D-glucosamine => UDP-N-acetyl-2-amino-2-deoxy-D-glucuronate. UDP-N-acetyl-alpha-D-glucosamine + 2 NAD+ + H2O <=> UDP-N-acetyl-2-amino-2-deoxy-D-glucuronate + 2 NADH + 2 H+ (R00421, EC 1.1.1.136). Catalysed by UDP-N-acetyl-D-glucosamine dehydrogenase: MNR06_04720.
2) UDP-N-acetyl-2-amino-2-deoxy-D-glucuronate => UDP-2-acetamido-2-deoxy-alpha-D-ribo-hex-3-uluronate. UDP-N-acetyl-2-amino-2-deoxy-D-glucuronate + NAD+ <=> UDP-2-acetamido-2-deoxy-alpha-D-ribo-hex-3-uluronate + NADH + H+ (R10140, EC 1.1.1.335). Catalysed by UDP-N-acetyl-2-amino-2-deoxyglucuronate dehydrogenase: MNR06_04710.
3) UDP-2-acetamido-2-deoxy-alpha-D-ribo-hex-3-uluronate => UDP-2-acetamido-3-amino-2,3-dideoxy-alpha-D-glucuronate. UDP-2-acetamido-2-deoxy-alpha-D-ribo-hex-3-uluronate + L-Glutamate <=> UDP-2-acetamido-3-amino-2,3-dideoxy-alpha-D-glucuronate + 2-Oxoglutarate (R10141, EC 2.6.1.98). Catalysed by UDP-2-acetamido-2-deoxy-ribo-hexuluronate aminotransferase: MNR06_16230.
4) UDP-2-acetamido-3-amino-2,3-dideoxy-alpha-D-glucuronate => UDP-2,3-diacetamido-2,3-dideoxy-alpha-D-glucuronate. Acetyl-CoA + UDP-2-acetamido-3-amino-2,3-dideoxy-alpha-D-glucuronate <=> CoA + UDP-2,3-diacetamido-2,3-dideoxy-alpha-D-glucuronate (R10100, EC 2.3.1.201). Catalysed by UDP-2-acetamido-3-amino-2,3-dideoxy-glucuronate N-acetyltransferase: MNR06_04705.
5) UDP-2,3-diacetamido-2,3-dideoxy-alpha-D-glucuronate <=> UDP-2,3-diacetamido-2,3-dideoxy-alpha-D-mannuronate (R09600, EC 5.1.3.23). Catalysed by UDP-GlcNAc3NAcA epimerase: wecB (MNR06_04610).

CMP-KDO biosynthesis, ribulose-5P => CMP-KDO (module M00063, complete in this genome):
1) D-Ribulose 5-phosphate => D-Arabinose 5-phosphate. D-Arabinose 5-phosphate <=> D-Ribulose 5-phosphate (R01530, EC 5.3.1.13). Catalysed by arabinose-5-phosphate isomerase: MNR06_08445.
2) D-Arabinose 5-phosphate => 3-Deoxy-D-manno-octulosonate 8-phosphate. 3-Deoxy-D-manno-octulosonate 8-phosphate + Orthophosphate <=> Phosphoenolpyruvate + D-Arabinose 5-phosphate + H2O (R03254, EC 2.5.1.55). Catalysed by 2-dehydro-3-deoxyphosphooctonate aldolase (KDO 8-P synthase): kdsA (MNR06_16225).
3) 3-Deoxy-D-manno-octulosonate 8-phosphate => 3-Deoxy-D-manno-octulosonate. 3-Deoxy-D-manno-octulosonate 8-phosphate + H2O <=> 3-Deoxy-D-manno-octulosonate + Orthophosphate (R03350, EC 3.1.3.45). Catalysed by 3-deoxy-D-manno-octulosonate 8-phosphate phosphatase (KDO 8-P phosphatase): MNR06_08395.
4) 3-Deoxy-D-manno-octulosonate => CMP-3-deoxy-D-manno-octulosonate. CTP + 3-Deoxy-D-manno-octulosonate <=> Diphosphate + CMP-3-deoxy-D-manno-octulosonate (R03351, EC 2.7.7.38). Catalysed by 3-deoxy-manno-octulosonate cytidylyltransferase (CMP-KDO synthetase): kdsB (MNR06_08455).

UDP-Galf biosynthesis, UDP-Glc => UDP-Galf (module M01004, complete in this genome):
1) UDP-glucose <=> UDP-alpha-D-galactose (R00291, EC 5.1.3.2). Catalysed by UDP-glucose 4-epimerase: galE (MNR06_02550), galE (MNR06_04605), galE (MNR06_16585).
2) UDP-alpha-D-galactose <=> UDP-alpha-D-galactofuranose (R00505, EC 5.4.99.9). Catalysed by UDP-galactopyranose mutase: glf (MNR06_16590).

ADP-LDmanHep biosynthesis, sedoheptulose-7P => ADP-LDmanHep (module M00064, partly present):
1) Sedoheptulose 7-phosphate => D-glycero-beta-D-manno-Heptose 7-phosphate. Reaction R05645.
2) D-glycero-beta-D-manno-Heptose 7-phosphate => D-glycero-beta-D-manno-Heptose 1,7-bisphosphate. ATP + D-glycero-beta-D-manno-Heptose 7-phosphate <=> ADP + D-glycero-beta-D-manno-Heptose 1,7-bisphosphate (R05646, EC 2.7.1.167). Catalysed by D-glycero-beta-D-manno-heptose-7-phosphate kinase: rfaE1 (MNR06_08740).
3) D-glycero-beta-D-manno-Heptose 1,7-bisphosphate => D-glycero-beta-D-manno-Heptose 1-phosphate. Reaction R05647.
4) D-glycero-beta-D-manno-Heptose 1-phosphate => ADP-D-glycero-beta-D-manno-heptose. ATP + D-glycero-beta-D-manno-Heptose 1-phosphate <=> Diphosphate + ADP-D-glycero-beta-D-manno-heptose (R05644, EC 2.7.7.70). Catalysed by D-glycero-beta-D-manno-heptose 1-phosphate adenylyltransferase: rfaE2 (MNR06_14890).
5) ADP-D-glycero-beta-D-manno-heptose <=> ADP-L-glycero-beta-D-manno-heptose (R05176, EC 5.1.3.20). Catalysed by ADP-L-glycero-D-manno-heptose 6-epimerase: rfaD (MNR06_13640).

dTDP-L-Rha biosynthesis, Glc-1P => dTDP-L-Rha (module M00793, partly present):
1) D-Glucose 1-phosphate => dTDP-glucose. dTTP + D-Glucose 1-phosphate <=> Diphosphate + dTDP-glucose (R02328, EC 2.7.7.24). Catalysed by glucose-1-phosphate thymidylyltransferase: rfbA (MNR06_03960).
2) dTDP-glucose => dTDP-4-oxo-6-deoxy-D-glucose. dTDP-glucose <=> dTDP-4-oxo-6-deoxy-D-glucose + H2O (R06513, EC 4.2.1.46). Catalysed by dTDP-glucose 4,6-dehydratase: rfbB (MNR06_03965).
3) dTDP-4-oxo-6-deoxy-D-glucose => dTDP-4-dehydro-beta-L-rhamnose. Reaction R06514.
4) dTDP-4-dehydro-beta-L-rhamnose => dTDP-L-rhamnose. dTDP-L-rhamnose + NADP+ <=> dTDP-4-dehydro-beta-L-rhamnose + NADPH + H+ (R02777, EC 1.1.1.133). Catalysed by dTDP-4-dehydrorhamnose reductase: MNR06_16595.

UDP-Glc biosynthesis, Glc => UDP-Glc (module M00549, partly present):
1) alpha-D-Glucose => alpha-D-Glucose 6-phosphate. Reaction R01786 or R02189.
2) alpha-D-Glucose 6-phosphate => D-Glucose 1-phosphate. D-Glucose 1-phosphate <=> alpha-D-Glucose 6-phosphate (R00959, EC 5.4.2.2). Catalysed by phosphomannomutase / phosphoglucomutase: MNR06_11825.
3) D-Glucose 1-phosphate => UDP-glucose. UTP + D-Glucose 1-phosphate <=> Diphosphate + UDP-glucose (R00289, EC 2.7.7.9). Catalysed by UTP--glucose-1-phosphate uridylyltransferase: galU (MNR06_12535).

GDP-Man biosynthesis, Man => GDP-Man (module M01015, partly present):
1) D-Mannose => D-Mannose 6-phosphate. Reaction R01326.
2) D-Mannose 6-phosphate <=> D-Mannose 1-phosphate (R01818, EC 5.4.2.8). Catalysed by phosphomannomutase / phosphoglucomutase: MNR06_11825.
3) D-Mannose 1-phosphate => GDP-mannose. GTP + D-Mannose 1-phosphate <=> Diphosphate + GDP-mannose (R00885, EC 2.7.7.13). Catalysed by mannose-1-phosphate guanylyltransferase: MNR06_12610.

Further reactions:
UDP-N-acetyl-alpha-D-glucosamine => UDP-2-acetamido-2,6-dideoxy-beta-L-arabino-hexos-4-ulose. UDP-N-acetyl-alpha-D-glucosamine <=> UDP-2-acetamido-2,6-dideoxy-beta-L-arabino-hexos-4-ulose + H2O (R09697, EC 4.2.1.115). Catalysed by UDP-N-acetylglucosamine 4,6-dehydratase: pseB (MNR06_04755).
CDP-glucose => CDP-4-dehydro-6-deoxy-D-glucose. CDP-glucose <=> CDP-4-dehydro-6-deoxy-D-glucose + H2O (R02426, EC 4.2.1.45). Catalysed by CDP-glucose 4,6-dehydratase: MNR06_04785.
D-glycero-alpha-D-manno-Heptose 7-phosphate => D-glycero-alpha-D-manno-Heptose 1,7-bisphosphate. D-glycero-alpha-D-manno-Heptose 7-phosphate + ATP <=> D-glycero-alpha-D-manno-Heptose 1,7-bisphosphate + ADP (R09770, EC 2.7.1.168). Catalysed by D-glycero-alpha-D-manno-heptose-7-phosphate kinase: MNR06_07585.
N-Acetylmuramate => N-Acetylmuramic acid alpha-1-phosphate. N-Acetylmuramate + ATP <=> N-Acetylmuramic acid alpha-1-phosphate + ADP (R11024, EC 2.7.1.221). Catalysed by N-acetylmuramate 1-kinase: MNR06_12615.
dTDP-4-oxo-6-deoxy-D-glucose => dTDP-4-amino-4,6-dideoxy-D-galactose. dTDP-4-amino-4,6-dideoxy-D-galactose + 2-Oxoglutarate <=> dTDP-4-oxo-6-deoxy-D-glucose + L-Glutamate (R04438, EC 2.6.1.59). Catalysed by dTDP-4-amino-4,6-dideoxygalactose transaminase: rffA (MNR06_03955).
UDP-N-acetyl-alpha-D-glucosamine <=> UDP-N-acetyl-D-mannosamine (R00420, EC 5.1.3.14). Catalysed by UDP-N-acetylglucosamine 2-epimerase (non-hydrolysing): wecB (MNR06_04715).
UDP-L-arabinose <=> UDP-L-arabinofuranose (R09009, EC 5.4.99.9). Catalysed by UDP-galactopyranose mutase: glf.
N-Acetyl-D-glucosamine => N-Acetyl-alpha-D-glucosamine 1-phosphate. N-Acetyl-D-glucosamine + ATP <=> N-Acetyl-alpha-D-glucosamine 1-phosphate + ADP (R08968, EC 2.7.1.162, 2.7.1.-). Catalysed by N-acetylmuramate 1-kinase: MNR06_12615.

Modules complete in this genome:
CMP-KDO biosynthesis, ribulose-5P => CMP-KDO (M00063)
UDP-GlcNAc biosynthesis, prokaryotes, Fru-6P => UDP-GlcNAc (M00909)
UDP-MurNAc biosynthesis, Fru-6P => UDP-MurNAc (M00995)
UDP-ManNAc3NAcA biosynthesis, UDP-GlcNAc => UDP-ManNAc3NAcA (M01035)
UDP-Galf biosynthesis, UDP-Glc => UDP-Galf (M01004)
